Biosynthesis of amino acids in an organism or community that the file does not name
Subsystem of model_acaldus2 (ruirnunes/MicrobialCommunity), a genome-scale metabolic model of an organism or community that the file does not name. It holds 99 reactions and 94 genes.

1. 2-Phospho-D-glycerate <=> Phosphoenolpyruvate + H2O (R00658__cytop), EC 4.2.1.11
   2-Phospho-D-glycerate <=> Phosphoenolpyruvate + H2O  (cytoplasmic)
   Genes: Atc_1827

2. ADP + Phosphoenolpyruvate => ATP + Pyruvate (R00200__cytop), EC 2.7.1.40
   ADP + Phosphoenolpyruvate => ATP + Pyruvate  (cytoplasmic)
   Genes: Atc_0074 or Atc_1530

3. Chorismate + Ammonia <=> Anthranilate + Pyruvate + H2O (R00985__cytop), EC 4.1.3.27
   Ammonia + Chorismate <=> Anthranilate + H2O + Pyruvate  (cytoplasmic)
   Genes: Atc_2252 or Atc_0079

4. Anthranilate + 5-Phospho-alpha-D-ribose 1-diphosphate <=> N-(5-Phospho-D-ribosyl)anthranilate + Diphosphate (R01073__cytop), EC 2.4.2.18
   Anthranilate + 5-Phospho-alpha-D-ribose 1-diphosphate <=> Diphosphate + N-(5-Phospho-D-ribosyl)anthranilate  (cytoplasmic)
   Genes: Atc_0081

5. N-(5-Phospho-D-ribosyl)anthranilate => 1-(2-Carboxyphenylamino)-1-deoxy-D-ribulose 5-phosphate (R03509__cytop), EC 5.3.1.24
   N-(5-Phospho-D-ribosyl)anthranilate => 1-(2-Carboxyphenylamino)-1-deoxy-D-ribulose 5-phosphate  (cytoplasmic)
   Genes: Atc_2173

6. 1-(2-Carboxyphenylamino)-1-deoxy-D-ribulose 5-phosphate => Indoleglycerol phosphate + CO2 + H2O (R03508__cytop), EC 4.1.1.48
   1-(2-Carboxyphenylamino)-1-deoxy-D-ribulose 5-phosphate => CO2 + H2O + Indoleglycerol phosphate  (cytoplasmic)
   Genes: Atc_0082

7. L-Serine + Indoleglycerol phosphate => L-Tryptophan + D-Glyceraldehyde 3-phosphate + H2O (R02722__cytop), EC 4.2.1.20
   L-Serine + Indoleglycerol phosphate => D-Glyceraldehyde 3-phosphate + L-Tryptophan + H2O  (cytoplasmic)
   Genes: Atc_2172 or (Atc_2172 and Atc_2171)

8. Sedoheptulose 7-phosphate + D-Glyceraldehyde 3-phosphate <=> D-Ribose 5-phosphate + D-Xylulose 5-phosphate (R01641__cytop), EC 2.2.1.1
   D-Glyceraldehyde 3-phosphate + Sedoheptulose 7-phosphate <=> D-Ribose 5-phosphate + D-Xylulose 5-phosphate  (cytoplasmic)
   Genes: Atc_0071

9. D-Ribose 5-phosphate <=> D-Ribulose 5-phosphate (R01056__cytop), EC 5.3.1.6
   D-Ribose 5-phosphate <=> D-Ribulose 5-phosphate  (cytoplasmic)
   Genes: Atc_0645

10. D-Xylulose 5-phosphate <=> D-Ribulose 5-phosphate (R01529__cytop), EC 5.1.3.1
   D-Xylulose 5-phosphate <=> D-Ribulose 5-phosphate  (cytoplasmic)
   Genes: Atc_0077

11. ATP + D-Ribose 5-phosphate <=> AMP + 5-Phospho-alpha-D-ribose 1-diphosphate (R01049__cytop), EC 2.7.6.1
   D-Ribose 5-phosphate + ATP <=> AMP + 5-Phospho-alpha-D-ribose 1-diphosphate  (cytoplasmic)
   Genes: Atc_0459

12. ATP + 5-Phospho-alpha-D-ribose 1-diphosphate <=> 1-(5-Phospho-D-ribosyl)-ATP + Diphosphate (R01071__cytop), EC 2.4.2.17
   ATP + 5-Phospho-alpha-D-ribose 1-diphosphate <=> 1-(5-Phospho-D-ribosyl)-ATP + Diphosphate  (cytoplasmic)
   Genes: Atc_0356

13. 1-(5-Phospho-D-ribosyl)-ATP + H2O => Phosphoribosyl-AMP + Diphosphate (R04035__cytop), EC 3.6.1.31
   1-(5-Phospho-D-ribosyl)-ATP + H2O => Diphosphate + Phosphoribosyl-AMP  (cytoplasmic)
   Genes: Atc_0349

14. Phosphoribosyl-AMP + H2O => 5-(5-Phospho-D-ribosylaminoformimino)-1-(5-phosphoribosyl)-imidazole-4-carboxamide (R04037__cytop), EC 3.5.4.19
   H2O + Phosphoribosyl-AMP => 5-(5-Phospho-D-ribosylaminoformimino)-1-(5-phosphoribosyl)-imidazole-4-carboxamide  (cytoplasmic)
   Genes: Atc_0349

15. 5-(5-Phospho-D-ribosylaminoformimino)-1-(5-phosphoribosyl)-imidazole-4-carboxamide => N-(5'-Phospho-D-1'-ribulosylformimino)-5-amino-1-(5''-phospho-D-ribosyl)-4-imidazolecarboxamide (R04640__cytop), EC 5.3.1.16
   5-(5-Phospho-D-ribosylaminoformimino)-1-(5-phosphoribosyl)-imidazole-4-carboxamide => N-(5'-Phospho-D-1'-ribulosylformimino)-5-amino-1-(5''-phospho-D-ribosyl)-4-imidazolecarboxamide  (cytoplasmic)
   Genes: Atc_0350 or Atc_0351

16. N-(5'-Phospho-D-1'-ribulosylformimino)-5-amino-1-(5''-phospho-D-ribosyl)-4-imidazolecarboxamide + L-Glutamine => D-erythro-1-(Imidazol-4-yl)glycerol 3-phosphate + 1-(5'-Phosphoribosyl)-5-amino-4-imidazolecarboxamide + L-Glutamate (R04558__cytop), EC 4.3.2.10
   N-(5'-Phospho-D-1'-ribulosylformimino)-5-amino-1-(5''-phospho-D-ribosyl)-4-imidazolecarboxamide + L-Glutamine => D-erythro-1-(Imidazol-4-yl)glycerol 3-phosphate + 1-(5'-Phosphoribosyl)-5-amino-4-imidazolecarboxamide + L-Glutamate  (cytoplasmic)
   Genes: Atc_0350 and Atc_0352

17. D-erythro-1-(Imidazol-4-yl)glycerol 3-phosphate => 3-(Imidazol-4-yl)-2-oxopropyl phosphate + H2O (R03457__cytop), EC 4.2.1.19
   D-erythro-1-(Imidazol-4-yl)glycerol 3-phosphate => 3-(Imidazol-4-yl)-2-oxopropyl phosphate + H2O  (cytoplasmic)
   Genes: Atc_0353

18. 3-(Imidazol-4-yl)-2-oxopropyl phosphate + L-Glutamate <=> L-Histidinol phosphate + 2-Oxoglutarate (R03243__cytop), EC 2.6.1.9
   3-(Imidazol-4-yl)-2-oxopropyl phosphate + L-Glutamate <=> L-Histidinol phosphate + 2-Oxoglutarate  (cytoplasmic)
   Genes: Atc_0354

19. N-Acetyl-L-glutamate 5-semialdehyde + L-Glutamate <=> N-Acetylornithine + 2-Oxoglutarate (R02283__cytop), EC 2.6.1.11
   N-Acetyl-L-glutamate 5-semialdehyde + L-Glutamate <=> N-Acetylornithine + 2-Oxoglutarate  (cytoplasmic)
   Genes: Atc_2451

20. N-Acetylornithine + L-Glutamate => L-Ornithine + N-Acetyl-L-glutamate (R02282__cytop), EC 2.3.1.35
   N-Acetylornithine + L-Glutamate => N-Acetyl-L-glutamate + L-Ornithine  (cytoplasmic)
   Genes: Atc_2644

21. ATP + N-Acetyl-L-glutamate <=> ADP + N-Acetyl-L-glutamate 5-phosphate (R02649__cytop), EC 2.7.2.8
   N-Acetyl-L-glutamate + ATP <=> ADP + N-Acetyl-L-glutamate 5-phosphate  (cytoplasmic)
   Genes: Atc_2614

22. N-Acetyl-L-glutamate 5-phosphate + NADPH + H+ <=> N-Acetyl-L-glutamate 5-semialdehyde + Orthophosphate + NADP+ (R03443__cytop), EC 1.2.1.38
   NADPH + N-Acetyl-L-glutamate 5-phosphate + H+ <=> NADP+ + N-Acetyl-L-glutamate 5-semialdehyde + Orthophosphate  (cytoplasmic)
   Genes: Atc_0442

23. Acetyl-CoA + L-Glutamate <=> CoA + N-Acetyl-L-glutamate (R00259__cytop), EC 2.3.1.1
   L-Glutamate + Acetyl-CoA <=> N-Acetyl-L-glutamate + CoA  (cytoplasmic)
   Genes: Atc_2644 or Atc_0818

24. Carbamoyl phosphate + L-Ornithine <=> Orthophosphate + L-Citrulline (R01398__cytop), EC 2.1.3.3
   L-Ornithine + Carbamoyl phosphate <=> L-Citrulline + Orthophosphate  (cytoplasmic)
   Genes: Atc_2452

25. ATP + L-Citrulline + L-Aspartate => AMP + Diphosphate + N-(L-Arginino)succinate (R01954__cytop), EC 6.3.4.5
   L-Aspartate + L-Citrulline + ATP => Diphosphate + N-(L-Arginino)succinate + AMP  (cytoplasmic)
   Genes: Atc_2453

26. N-(L-Arginino)succinate => Fumarate + L-Arginine (R01086__cytop), EC 4.3.2.1
   N-(L-Arginino)succinate => Fumarate + L-Arginine  (cytoplasmic)
   Genes: Atc_2706

27. Phenylpyruvate + L-Glutamate <=> L-Phenylalanine + 2-Oxoglutarate (R00694__cytop), EC 2.6.1.57, 2.6.1.5, 2.6.1.1, 2.6.1.9
   Phenylpyruvate + L-Glutamate <=> L-Phenylalanine + 2-Oxoglutarate  (cytoplasmic)
   Genes: Atc_0955 or Atc_1389 or Atc_0354

28. L-Glutamine + 2-Oxoglutarate + NADPH + H+ => 2 L-Glutamate + NADP+ (R00114__cytop), EC 1.4.1.13
   NADPH + L-Glutamine + 2-Oxoglutarate + H+ => NADP+ + 2 L-Glutamate  (cytoplasmic)
   Genes: Atc_1780 or Atc_1781

29. 3-(4-Hydroxyphenyl)pyruvate + L-Glutamate <=> L-Tyrosine + 2-Oxoglutarate (R00734__cytop), EC 2.6.1.57, 2.6.1.5, 2.6.1.1, 2.6.1.9
   3-(4-Hydroxyphenyl)pyruvate + L-Glutamate <=> 2-Oxoglutarate + L-Tyrosine  (cytoplasmic)
   Genes: Atc_0955 or Atc_0354 or Atc_1389

30. (S)-3-Methyl-2-oxopentanoic acid + L-Glutamate <=> L-Isoleucine + 2-Oxoglutarate (R02199__cytop), EC 2.6.1.42
   (S)-3-Methyl-2-oxopentanoic acid + L-Glutamate <=> L-Isoleucine + 2-Oxoglutarate  (cytoplasmic)
   Genes: Atc_1972

31. 3-Methyl-2-oxobutanoic acid + L-Glutamate <=> L-Valine + 2-Oxoglutarate (R01214__cytop), EC 2.6.1.42, 2.6.1.6
   L-Glutamate + 3-Methyl-2-oxobutanoic acid <=> L-Valine + 2-Oxoglutarate  (cytoplasmic)
   Genes: Atc_1972

32. L-Alanine + 2-Oxoglutarate <=> Pyruvate + L-Glutamate (R00258__cytop), EC 2.6.1.2
   L-Alanine + 2-Oxoglutarate <=> L-Glutamate + Pyruvate  (cytoplasmic)
   Genes: Atc_0309

33. ATP + Ammonia + L-Glutamate => Orthophosphate + ADP + L-Glutamine (R00253__cytop), EC 6.3.1.2
   Ammonia + ATP + L-Glutamate => L-Glutamine + ADP + Orthophosphate  (cytoplasmic)
   Genes: Atc_1864 or Atc_0303 or Atc_0302

34. Chorismate + L-Glutamine <=> Anthranilate + Pyruvate + L-Glutamate (R00986__cytop), EC 4.1.3.27
   L-Glutamine + Chorismate <=> Anthranilate + L-Glutamate + Pyruvate  (cytoplasmic)
   Genes: Atc_0079 or Atc_2252

35. ATP + L-Glutamate => ADP + L-Glutamyl 5-phosphate (R00239__cytop), EC 2.7.2.11
   ATP + L-Glutamate => ADP + L-Glutamyl 5-phosphate  (cytoplasmic)
   Genes: Atc_2700 or Atc_0142 or Atc_1715

36. L-Glutamyl 5-phosphate + NADPH + H+ => L-Glutamate 5-semialdehyde + Orthophosphate + NADP+ (R03313__cytop), EC 1.2.1.41
   NADPH + L-Glutamyl 5-phosphate + H+ => L-Glutamate 5-semialdehyde + NADP+ + Orthophosphate  (cytoplasmic)
   Genes: Atc_0418

37. L-Glutamate 5-semialdehyde <=> (S)-1-Pyrroline-5-carboxylate + H2O (R03314__cytop)
   L-Glutamate 5-semialdehyde <=> (S)-1-Pyrroline-5-carboxylate + H2O  (cytoplasmic)

38. (S)-1-Pyrroline-5-carboxylate + NADPH + H+ => L-Proline + NADP+ (R01251__cytop), EC 1.5.1.2
   NADPH + (S)-1-Pyrroline-5-carboxylate + H+ => NADP+ + L-Proline  (cytoplasmic)
   Genes: Atc_2607

39. (S)-1-Pyrroline-5-carboxylate + NADH + H+ => L-Proline + NAD+ (R01248__cytop), EC 1.5.1.2
   (S)-1-Pyrroline-5-carboxylate + NADH + H+ => NAD+ + L-Proline  (cytoplasmic)
   Genes: Atc_2607

40. 4-Methyl-2-oxopentanoate + L-Glutamate <=> L-Leucine + 2-Oxoglutarate (R01090__cytop), EC 2.6.1.42, 2.6.1.6
   4-Methyl-2-oxopentanoate + L-Glutamate <=> L-Leucine + 2-Oxoglutarate  (cytoplasmic)
   Genes: Atc_1972

41. Isocitrate + NADP+ <=> 2-Oxoglutarate + CO2 + NADPH + H+ (R00267__cytop)
   NADP+ + Isocitrate <=> NADPH + CO2 + 2-Oxoglutarate + H+  (cytoplasmic)

42. Oxaloacetate + L-Glutamate <=> L-Aspartate + 2-Oxoglutarate (R00355__cytop), EC 2.1.4.1
   Oxaloacetate + L-Glutamate <=> L-Aspartate + 2-Oxoglutarate  (cytoplasmic)

43. 2,3,4,5-Tetrahydrodipicolinate + L-Glutamate + H2O <=> LL-2,6-Diaminoheptanedioate + 2-Oxoglutarate (R07613__cytop), EC 2.6.1.83
   2,3,4,5-Tetrahydrodipicolinate + H2O + L-Glutamate <=> LL-2,6-Diaminoheptanedioate + 2-Oxoglutarate  (cytoplasmic)
   Genes: Atc_1335

44. LL-2,6-Diaminoheptanedioate <=> meso-2,6-Diaminoheptanedioate (R02735__cytop), EC 5.1.1.7
   LL-2,6-Diaminoheptanedioate <=> meso-2,6-Diaminoheptanedioate  (cytoplasmic)
   Genes: Atc_0482

45. meso-2,6-Diaminoheptanedioate => L-Lysine + CO2 (R00451__cytop), EC 4.1.1.20
   meso-2,6-Diaminoheptanedioate => L-Lysine + CO2  (cytoplasmic)
   Genes: Atc_2704

46. L-Aspartate + Prephenate <=> Oxaloacetate + L-Arogenate (R01731__cytop), EC 2.6.1.57, 2.6.1.78
   L-Aspartate + Prephenate <=> Oxaloacetate + L-Arogenate  (cytoplasmic)
   Genes: Atc_0955

47. L-Arogenate => L-Phenylalanine + H2O + CO2 (R00691__cytop), EC 4.2.1.91, 4.2.1.51
   L-Arogenate => L-Phenylalanine + CO2 + H2O  (cytoplasmic)
   Genes: Atc_1388

48. Acetyl-CoA + H2O + Oxaloacetate => Citrate + CoA (R00351__cytop), EC 2.3.3.3, 2.3.3.1
   Oxaloacetate + H2O + Acetyl-CoA => CoA + Citrate  (cytoplasmic)
   Genes: Atc_0272

49. Citrate <=> Isocitrate (R01324__cytop), EC 4.2.1.3
   Citrate <=> Isocitrate  (cytoplasmic)
   Genes: Atc_2441

50. ATP + L-Aspartate => ADP + 4-Phospho-L-aspartate (R00480__cytop), EC 2.7.2.4
   L-Aspartate + ATP => ADP + 4-Phospho-L-aspartate  (cytoplasmic)
   Genes: Atc_2450

51. 4-Phospho-L-aspartate + NADPH + H+ <=> L-Aspartate 4-semialdehyde + Orthophosphate + NADP+ (R02291__cytop), EC 1.2.1.11
   NADPH + H+ + 4-Phospho-L-aspartate <=> NADP+ + L-Aspartate 4-semialdehyde + Orthophosphate  (cytoplasmic)
   Genes: Atc_2176

52. L-Aspartate 4-semialdehyde + NADPH + H+ => L-Homoserine + NADP+ (R01775__cytop), EC 1.1.1.3
   NADPH + L-Aspartate 4-semialdehyde + H+ => L-Homoserine + NADP+  (cytoplasmic)
   Genes: Atc_0310

53. Succinyl-CoA + L-Homoserine => CoA + O-Succinyl-L-homoserine (R01777__cytop), EC 2.3.1.46
   L-Homoserine + Succinyl-CoA => CoA + O-Succinyl-L-homoserine  (cytoplasmic)
   Genes: Atc_2675

54. O-Succinyl-L-homoserine + L-Cysteine <=> L-Cystathionine + Succinate (R03260__cytop), EC 6.3.2.6
   L-Cysteine + O-Succinyl-L-homoserine <=> L-Cystathionine + Succinate  (cytoplasmic)
   Genes: Atc_2199

55. L-Cystathionine + H2O => L-Homocysteine + Ammonia + Pyruvate (R01286__cytop), EC 4.4.1.13
   L-Cystathionine + H2O => Ammonia + L-Homocysteine + Pyruvate  (cytoplasmic)
   Genes: Atc_2633

56. 5-Methyltetrahydropteroyltri-L-glutamate + L-Homocysteine => Tetrahydropteroyltri-L-glutamate + L-Methionine (R04405__cytop), EC 2.1.1.14
   L-Homocysteine + 5-Methyltetrahydrofolate => L-Methionine + Tetrahydrofolate  (cytoplasmic)
   Genes: Atc_2679

57. ATP + L-Methionine + H2O => Orthophosphate + Diphosphate + S-Adenosyl-L-methionine (R00177__cytop), EC 2.5.1.6
   L-Methionine + ATP + H2O => Diphosphate + S-Adenosyl-L-methionine + Orthophosphate  (cytoplasmic)
   Genes: Atc_1923 or Atc_0332

58. 5,10-Methylenetetrahydrofolate + Glycine + H2O <=> Tetrahydrofolate + L-Serine (R00945__cytop), EC 2.1.2.1
   5,10-Methylenetetrahydrofolate + Glycine + H2O <=> L-Serine + Tetrahydrofolate  (cytoplasmic)
   Genes: Atc_0579

59. Acetyl-CoA + L-Serine => CoA + O-Acetyl-L-serine (R00586__cytop), EC 2.3.1.30
   L-Serine + Acetyl-CoA => O-Acetyl-L-serine + CoA  (cytoplasmic)
   Genes: Atc_0825

60. O-Acetyl-L-serine + Hydrogen sulfide => L-Cysteine + Acetate (R00897__cytop), EC 2.5.1.65, 2.5.1.47
   O-Acetyl-L-serine + Hydrogen sulfide => L-Cysteine + Acetate  (cytoplasmic)
   Genes: Atc_2166 or Atc_0249

61. L-Serine => Pyruvate + Ammonia (R00220__cytop), EC 4.3.1.19, 4.3.1.17
   L-Serine => Ammonia + Pyruvate  (cytoplasmic)
   Genes: Atc_1318

62. Pyruvate + 2-Oxobutanoate => (S)-2-Aceto-2-hydroxybutanoate + CO2 (R08648__cytop), EC 4.2.1.105
   2-Oxobutanoate + Pyruvate => (S)-2-Aceto-2-hydroxybutanoate + CO2  (cytoplasmic)

63. (S)-2-Aceto-2-hydroxybutanoate <=> (R)-3-Hydroxy-3-methyl-2-oxopentanoate (R05069__cytop), EC 1.1.1.86, 5.4.99.3
   (S)-2-Aceto-2-hydroxybutanoate <=> (R)-3-Hydroxy-3-methyl-2-oxopentanoate  (cytoplasmic)
   Genes: Atc_1764

64. (R)-3-Hydroxy-3-methyl-2-oxopentanoate + NADPH + H+ => (R)-2,3-Dihydroxy-3-methylpentanoate + NADP+ (R05068__cytop), EC 1.1.1.86
   NADPH + (R)-3-Hydroxy-3-methyl-2-oxopentanoate + H+ => NADP+ + (R)-2,3-Dihydroxy-3-methylpentanoate  (cytoplasmic)
   Genes: Atc_1764

65. (R)-2,3-Dihydroxy-3-methylpentanoate => (S)-3-Methyl-2-oxopentanoic acid + H2O (R05070__cytop), EC 4.2.1.9
   (R)-2,3-Dihydroxy-3-methylpentanoate => (S)-3-Methyl-2-oxopentanoic acid + H2O  (cytoplasmic)
   Genes: Atc_0816 or Atc_1044

66. L-Aspartate 4-semialdehyde + Pyruvate => (2S,4S)-4-Hydroxy-2,3,4,5-tetrahydrodipicolinate + H2O (R10147__cytop), EC 4.3.3.7
   L-Aspartate 4-semialdehyde + Pyruvate => (2S,4S)-4-Hydroxy-2,3,4,5-tetrahydrodipicolinate + H2O  (cytoplasmic)
   Genes: Atc_2202

67. (2S,4S)-4-Hydroxy-2,3,4,5-tetrahydrodipicolinate + NADPH + H+ => 2,3,4,5-Tetrahydrodipicolinate + NADP+ + H2O (R04199__cytop), EC 1.17.1.8
   (2S,4S)-4-Hydroxy-2,3,4,5-tetrahydrodipicolinate + NADPH + H+ => NADP+ + 2,3,4,5-Tetrahydrodipicolinate + H2O  (cytoplasmic)
   Genes: Atc_2503

68. NADH + H+ + (2S,4S)-4-Hydroxy-2,3,4,5-tetrahydrodipicolinate => 2,3,4,5-Tetrahydrodipicolinate + H2O + NAD+ (R04198__cytop), EC 1.17.1.8
   (2S,4S)-4-Hydroxy-2,3,4,5-tetrahydrodipicolinate + NADH + H+ => 2,3,4,5-Tetrahydrodipicolinate + NAD+ + H2O  (cytoplasmic)
   Genes: Atc_2503

69. 2 Pyruvate => (S)-2-Acetolactate + CO2 (R00226__cytop), EC 2.2.1.6
   2 Pyruvate => (S)-2-Acetolactate + CO2  (cytoplasmic)
   Genes: Atc_1765 or Atc_1766

70. (S)-2-Acetolactate <=> 3-Hydroxy-3-methyl-2-oxobutanoic acid (R05071__cytop), EC 1.1.1.86, 5.4.99.3
   (S)-2-Acetolactate <=> 3-Hydroxy-3-methyl-2-oxobutanoic acid  (cytoplasmic)
   Genes: Atc_1764

71. 3-Hydroxy-3-methyl-2-oxobutanoic acid + NADPH + H+ => (R)-2,3-Dihydroxy-3-methylbutanoate + NADP+ (R04440__cytop), EC 1.1.1.86
   NADPH + 3-Hydroxy-3-methyl-2-oxobutanoic acid + H+ => NADP+ + (R)-2,3-Dihydroxy-3-methylbutanoate  (cytoplasmic)
   Genes: Atc_1764

72. (R)-2,3-Dihydroxy-3-methylbutanoate => 3-Methyl-2-oxobutanoic acid + H2O (R04441__cytop), EC 4.2.1.9
   (R)-2,3-Dihydroxy-3-methylbutanoate => H2O + 3-Methyl-2-oxobutanoic acid  (cytoplasmic)
   Genes: Atc_0816 or Atc_1044

73. Acetyl-CoA + 3-Methyl-2-oxobutanoic acid + H2O => alpha-Isopropylmalate + CoA (R01213__cytop), EC 2.3.3.13
   H2O + 3-Methyl-2-oxobutanoic acid + Acetyl-CoA => CoA + alpha-Isopropylmalate  (cytoplasmic)
   Genes: Atc_2403

74. ATP + L-Homoserine => ADP + O-Phospho-L-homoserine (R01771__cytop), EC 2.7.1.39
   L-Homoserine + ATP => ADP + O-Phospho-L-homoserine  (cytoplasmic)
   Genes: Atc_2709

75. O-Phospho-L-homoserine + H2O => L-Threonine + Orthophosphate (R01466__cytop), EC 4.2.3.1
   H2O + O-Phospho-L-homoserine => L-Threonine + Orthophosphate  (cytoplasmic)
   Genes: Atc_0311

76. L-Threonine => 2-Oxobutanoate + Ammonia (R00996__cytop), EC 4.3.1.19
   L-Threonine => 2-Oxobutanoate + Ammonia  (cytoplasmic)
   Genes: Atc_1318

77. L-Threonine <=> Glycine + Acetaldehyde (R00751__cytop), EC 4.1.2.48, 4.1.2.5
   L-Threonine <=> Glycine + Acetaldehyde  (cytoplasmic)
   Genes: Atc_0579

78. L-Aspartate 4-semialdehyde + NADH + H+ => L-Homoserine + NAD+ (R01773__cytop), EC 1.1.1.3
   L-Aspartate 4-semialdehyde + NADH + H+ => L-Homoserine + NAD+  (cytoplasmic)
   Genes: Atc_0310

79. L-Histidinol phosphate + H2O => L-Histidinol + Orthophosphate (R03013__cytop), EC 3.1.3.15
   L-Histidinol phosphate + H2O => L-Histidinol + Orthophosphate  (cytoplasmic)
   Genes: Atc_1375

80. L-Histidinol + 2 NAD+ + H2O => L-Histidine + 2 NADH + 2 H+ (R01158__cytop), EC 1.1.1.23
   L-Histidinol + 2 NAD+ + H2O => L-Histidine + 2 NADH + 2 H+  (cytoplasmic)
   Genes: Atc_0355

81. beta-D-Fructose 6-phosphate + D-Glyceraldehyde 3-phosphate <=> D-Erythrose 4-phosphate + D-Xylulose 5-phosphate (R01830__cytop), EC 2.2.1.1
   D-Glyceraldehyde 3-phosphate + beta-D-Fructose 6-phosphate <=> D-Erythrose 4-phosphate + D-Xylulose 5-phosphate  (cytoplasmic)
   Genes: Atc_0071

82. Sedoheptulose 7-phosphate + D-Glyceraldehyde 3-phosphate <=> D-Erythrose 4-phosphate + beta-D-Fructose 6-phosphate (R01827__cytop), EC 2.5.1.54
   D-Glyceraldehyde 3-phosphate + Sedoheptulose 7-phosphate <=> D-Erythrose 4-phosphate + beta-D-Fructose 6-phosphate  (cytoplasmic)
   Genes: Atc_0410 or Atc_1390

83. Phosphoenolpyruvate + D-Erythrose 4-phosphate + H2O <=> 2-Dehydro-3-deoxy-D-arabino-heptonate 7-phosphate + Orthophosphate (R01826__cytop), EC 2.2.1.2
   D-Erythrose 4-phosphate + Phosphoenolpyruvate + H2O <=> 2-Dehydro-3-deoxy-D-arabino-heptonate 7-phosphate + Orthophosphate  (cytoplasmic)
   Genes: Atc_2446

84. 2-Dehydro-3-deoxy-D-arabino-heptonate 7-phosphate => 3-Dehydroquinate + Orthophosphate (R03083__cytop), EC 4.2.3.4
   2-Dehydro-3-deoxy-D-arabino-heptonate 7-phosphate => 3-Dehydroquinate + Orthophosphate  (cytoplasmic)
   Genes: Atc_1777

85. 3-Dehydroquinate <=> 3-Dehydroshikimate + H2O (R03084__cytop), EC 4.2.1.10
   3-Dehydroquinate <=> 3-Dehydroshikimate + H2O  (cytoplasmic)
   Genes: Atc_2874

86. 3-Dehydroshikimate + NADPH + H+ => Shikimate + NADP+ (R02413__cytop), EC 1.1.1.25, 1.1.1.282
   3-Dehydroshikimate + NADPH + H+ => Shikimate + NADP+  (cytoplasmic)
   Genes: Atc_2858

87. ATP + Shikimate => ADP + Shikimate 3-phosphate (R02412__cytop), EC 2.7.1.71
   Shikimate + ATP => ADP + Shikimate 3-phosphate  (cytoplasmic)
   Genes: Atc_1776

88. Phosphoenolpyruvate + Shikimate 3-phosphate <=> Orthophosphate + 5-O-(1-Carboxyvinyl)-3-phosphoshikimate (R03460__cytop), EC 2.5.1.19
   Phosphoenolpyruvate + Shikimate 3-phosphate <=> 5-O-(1-Carboxyvinyl)-3-phosphoshikimate + Orthophosphate  (cytoplasmic)
   Genes: Atc_1392

89. 5-O-(1-Carboxyvinyl)-3-phosphoshikimate => Chorismate + Orthophosphate (R01714__cytop), EC 4.2.3.5
   5-O-(1-Carboxyvinyl)-3-phosphoshikimate => Orthophosphate + Chorismate  (cytoplasmic)
   Genes: Atc_2154

90. Chorismate <=> Prephenate (R01715__cytop), EC 5.4.99.5
   Chorismate <=> Prephenate  (cytoplasmic)
   Genes: Atc_0410 or Atc_1388

91. Prephenate + NAD+ => 3-(4-Hydroxyphenyl)pyruvate + CO2 + NADH + H+ (R01728__cytop), EC 1.3.1.12
   NAD+ + Prephenate => 3-(4-Hydroxyphenyl)pyruvate + CO2 + NADH + H+  (cytoplasmic)
   Genes: Atc_1391

92. Prephenate <=> Phenylpyruvate + H2O + CO2 (R01373__cytop), EC 4.2.1.91, 4.2.1.51
   Prephenate <=> Phenylpyruvate + CO2 + H2O  (cytoplasmic)
   Genes: Atc_1388

93. ATP + beta-D-Fructose 6-phosphate => ADP + beta-D-Fructose 1,6-bisphosphate (R04779__cytop), EC 2.7.1.11
   ATP + beta-D-Fructose 6-phosphate => ADP + beta-D-Fructose 1,6-bisphosphate  (cytoplasmic)
   Genes: Atc_1533

94. beta-D-Fructose 1,6-bisphosphate <=> Glycerone phosphate + D-Glyceraldehyde 3-phosphate (R01070__cytop), EC 4.1.2.13
   beta-D-Fructose 1,6-bisphosphate <=> D-Glyceraldehyde 3-phosphate + Glycerone phosphate  (cytoplasmic)
   Genes: Atc_1531 or Atc_0075

95. D-Glyceraldehyde 3-phosphate <=> Glycerone phosphate (R01015__cytop), EC 5.3.1.1
   D-Glyceraldehyde 3-phosphate <=> Glycerone phosphate  (cytoplasmic)
   Genes: Atc_2535

96. NADH + H+ + 3-Phospho-D-glyceroyl phosphate <=> Orthophosphate + NAD+ + D-Glyceraldehyde 3-phosphate (R01061__cytop), EC 1.2.1.59, 1.2.1.12
   3-Phospho-D-glyceroyl phosphate + NADH + H+ <=> D-Glyceraldehyde 3-phosphate + Orthophosphate + NAD+  (cytoplasmic)
   Genes: Atc_0072

97. 2-Phospho-D-glycerate <=> 3-Phospho-D-glycerate (R01518__cytop), EC 5.4.2.12, 5.4.2.11
   2-Phospho-D-glycerate <=> 3-Phospho-D-glycerate  (cytoplasmic)
   Genes: Atc_2668 or Atc_1329

98. ATP + 3-Phospho-D-glycerate <=> ADP + 3-Phospho-D-glyceroyl phosphate (R01512__cytop), EC 2.7.2.3
   ATP + 3-Phospho-D-glycerate <=> 3-Phospho-D-glyceroyl phosphate + ADP  (cytoplasmic)
   Genes: Atc_0073

99. (2R,3S)-3-Isopropylmalate + NAD+ => 4-Methyl-2-oxopentanoate + CO2 + NADH + H+ (R10052__cytop), EC 1.1.1.85
   (2R,3S)-3-Isopropylmalate + NAD+ => 4-Methyl-2-oxopentanoate + CO2 + NADH + H+  (cytoplasmic)
   Genes: Atc_2177